Anabaena_variabilis_ATCC_29413_(Anabaena_flos-aquae_UTEX_1444)_SEED_model (kbaseattic/transform): Lysine biosynthesis
Organism: Trichormus variabilis ATCC 29413
8 reactions and 11 genes.
The model file names no subsystems; reactions are grouped by the subsystem or pathway that their identifiers have in BiGG, VMH, KEGG or MetaCyc, so a group may be only a fragment of its pathway.

1. N6-Acetyl-LL-2,6-diaminoheptanedioate amidohydrolase, EC 3.5.1.47
   H2O + N-acetyl-LL-2,6-diaminopimelate <-> LL-2,6-Diaminopimelate + Acetate  (cytosol_0)
   Genes: Anabaena_variabilis.CDS.5456

2. LL-2,6-Diaminoheptanedioate 2-epimerase, EC 5.1.1.7
   LL-2,6-Diaminopimelate <-> meso-2,6-Diaminopimelate  (cytosol_0)
   Genes: Anabaena_variabilis.CDS.4250 or Anabaena_variabilis.CDS.3120

3. UDP-N-acetylmuramoyl-L-alanyl-D-glutamate:meso-2,6-, EC 6.3.2.13
   ATP + UDP-N-acetylmuramoyl-L-alanyl-D-glutamate + meso-2,6-Diaminopimelate -> H+ + Phosphate + UDP-N-acetylmuramoyl-L-alanyl-D-gamma-glutamyl-meso-2-6-diaminopimelate + ADP  (cytosol_0)
   Genes: Anabaena_variabilis.CDS.2014

4. UDP-N-acetylmuramoyl-L-alanyl-D-glutamyl-meso-2,6-, EC 6.3.2.10
   ATP + UDP-N-acetylmuramoyl-L-alanyl-D-gamma-glutamyl-meso-2-6-diaminopimelate + Ala-Ala -> H+ + Phosphate + ADP + UDP-N-acetylmuramoyl-L-alanyl-D-glutamyl-6-carboxy-L-lysyl-D-alanyl- D-alanine  (cytosol_0)
   Genes: Anabaena_variabilis.CDS.3734

5. meso-2,6-Diaminoheptanedioate carboxy-lyase, EC 4.1.1.20
   H+ + meso-2,6-Diaminopimelate -> CO2 + L-Lysine  (cytosol_0)
   Genes: Anabaena_variabilis.CDS.1735

6. LL-2,6-diaminoheptanedioate:2-oxoglutarate aminotransferase, EC 2.6.1.83
   LL-2,6-Diaminopimelate + 2-Oxoglutarate -> H+ + H2O + tetrahydrodipicolinate + L-Glutamate  (cytosol_0)
   Genes: Anabaena_variabilis.CDS.725 or Anabaena_variabilis.CDS.3406

7. 2-Hydroxybutane-1,2,4-tricarboxylate 2-oxoglutarate-lyase, EC 4.1.3.21
   H2O + 2-Oxoglutarate + Acetyl-CoA -> Homocitrate + H+ + CoA  (cytosol_0)
   Genes: Anabaena_variabilis.CDS.5278 or Anabaena_variabilis.CDS.1763 or Anabaena_variabilis.CDS.5390

8. rxn03012, EC 3.5.99.-
   L-2-Amino-6-oxopimelate -> H+ + H2O + tetrahydrodipicolinate  (cytosol_0)
   Genes: unknown gene